One subsystem of Model Exported from COBRA Toolbox (emilpaulitz/PCM), a genome-scale metabolic model of Arabidopsis thaliana: 8 reactions and 1 gene.

1. pimeloyl-CoA:L-alanine C-carboxyhexanoyltransferase (decarboxylating), EC 2.3.1.47
   L-Alanine + Pimeloyl-CoA + 0.306794 prot_standard => 4 H+, proton + 8-Amino-7-oxononanoate + CO2, carbon dioxide + Coenzyme A  (chloroplast)
   Note: Evidence and GPR from Uniprot or BRENDA

2. S-adenosyl-L-methionine:8-amino-7-oxononanoate aminotransferase, EC 2.6.1.62
   8-Amino-7-oxononanoate + S-Adenosylmethionine + 0.306794 prot_standard => 7,8-Diaminononanoate + S-Adenosyl-4-methylthio-2-oxobutanoate  (chloroplast)
   Note: Evidence and GPR from Uniprot or BRENDA

3. 7,8-diaminononanoate:carbon-dioxide cyclo-ligase, EC 6.3.3.3
   Adenosine 5-triphosphate + 7,8-Diaminononanoate + CO2, carbon dioxide + 0.306794 prot_standard => Adenosine 5-diphosphate + Orthophosphate + 2 H+, proton + Dethiobiotin  (chloroplast)
   Note: Evidence and GPR from Uniprot or BRENDA

4. S-adenosyl-L-methionine:8-amino-7-oxononanoate aminotransferase (reversible), EC 2.6.1.62
   7,8-Diaminononanoate + S-Adenosyl-4-methylthio-2-oxobutanoate + 0.306794 prot_standard => 8-Amino-7-oxononanoate + S-Adenosylmethionine  (chloroplast)
   Note: Evidence and GPR from Uniprot or BRENDA

5. 3-hydroxyglutaryl-[acp]-methyl-ester hydro-lyase, EC 4.2.1.59
   3-Hydroxyglutaryl-[acp] methyl ester + 1.0985 prot_Q9LX13 => H2O, water + Enoylglutaryl-[acp] methyl ester  (chloroplast)
   Genes: AT5G10160

6. 3-hydroxyglutaryl-[acp]-methyl-ester hydro-lyase (reversible), EC 4.2.1.59
   H2O, water + Enoylglutaryl-[acp] methyl ester + 1.0985 prot_Q9LX13 => 3-Hydroxyglutaryl-[acp] methyl ester  (chloroplast)
   Genes: AT5G10160

7. 3-hydroxypimeloyl-[acp]-methyl-ester hydro-lyase (reversible), EC 4.2.1.59
   H2O, water + Enoylpimeloyl-[acp] methyl ester + 1.0985 prot_Q9LX13 => 3-Hydroxypimeloyl-[acp] methyl ester  (chloroplast)
   Genes: AT5G10160

8. 3-hydroxypimeloyl-[acp]-methyl-ester hydro-lyase, EC 4.2.1.59
   3-Hydroxypimeloyl-[acp] methyl ester + 1.0985 prot_Q9LX13 => H2O, water + Enoylpimeloyl-[acp] methyl ester  (chloroplast)
   Genes: AT5G10160

Subsystem: Biotin metabolism